A KEGG organism pathway
Organism: Candidatus Amoebophilus asiaticus (Prokaryotes > Bacteria > Bacteroidota > Amoebophilus)
The steps and any description are KEGG's general ones. This genome's genes are matched to them by orthology.

## Reactions
* Pyruvate => (S)-2-Acetolactate. (S)-2-Acetolactate + CO2 <=> 2 Pyruvate (R00226, EC 2.2.1.6). Catalysed by acetolactate synthase I/II/III large subunit: Aasi_0114.
* 2-Oxobutanoate => (S)-2-Aceto-2-hydroxybutanoate. Pyruvate + 2-Oxobutanoate <=> (S)-2-Aceto-2-hydroxybutanoate + CO2 (R08648, EC 2.2.1.6). Catalysed by acetolactate synthase I/II/III large subunit: Aasi_0114.
* L-Aspartate => 4-Phospho-L-aspartate. ATP + L-Aspartate <=> ADP + 4-Phospho-L-aspartate (R00480, EC 2.7.2.4). Catalysed by aspartate kinase: Aasi_0369.
* 4-Phospho-L-aspartate => L-Aspartate 4-semialdehyde. L-Aspartate 4-semialdehyde + Orthophosphate + NADP+ <=> 4-Phospho-L-aspartate + NADPH + H+ (R02291, EC 1.2.1.11). Catalysed by aspartate-semialdehyde dehydrogenase: Aasi_0424.
* Links 2-Oxoglutarate + L-Phenylalanine and L-Glutamate + Phenylpyruvate. L-Phenylalanine + 2-Oxoglutarate <=> Phenylpyruvate + L-Glutamate (R00694, EC 2.6.1.1). Catalysed by aspartate aminotransferase: Aasi_1427.
* Links 2-Oxoglutarate + L-Tyrosine and L-Glutamate + 3-(4-Hydroxyphenyl)pyruvate. L-Tyrosine + 2-Oxoglutarate <=> 3-(4-Hydroxyphenyl)pyruvate + L-Glutamate (R00734, EC 2.6.1.1). Catalysed by aspartate aminotransferase: Aasi_1427.
* 2-Oxoglutarate => Succinyl-CoA. 2-Oxoglutarate + CoA + NAD+ <=> Succinyl-CoA + CO2 + NADH + H+ (R08549, EC 1.2.1.105). Catalysed by dihydrolipoyl dehydrogenase: Aasi_0435; 2-oxoglutarate dehydrogenase E2 component (dihydrolipoamide succinyltransferase): Aasi_0642.
* 2-Oxoadipate => Glutaryl-CoA. 2-Oxoadipate + CoA + NAD+ <=> Glutaryl-CoA + CO2 + NADH + H+ (R01933, EC 1.2.1.-). Catalysed by dihydrolipoyl dehydrogenase: Aasi_0435; 2-oxoglutarate dehydrogenase E2 component (dihydrolipoamide succinyltransferase): Aasi_0642.
* Pyruvate => Acetyl-CoA. Pyruvate + CoA + NAD+ <=> Acetyl-CoA + CO2 + NADH + H+ (R00209, EC 1.2.1.104). Catalysed by pyruvate dehydrogenase E1 component subunit alpha: Aasi_1605; pyruvate dehydrogenase E1 component subunit beta: Aasi_0651; dihydrolipoyl dehydrogenase: Aasi_0435; pyruvate dehydrogenase E2 component (dihydrolipoyllysine-residue acetyltransferase): Aasi_0029.
* 3-Methyl-2-oxobutanoic acid => 2-Methylpropanoyl-CoA. 3-Methyl-2-oxobutanoic acid + CoA + NAD+ <=> 2-Methylpropanoyl-CoA + CO2 + NADH + H+ (R01210, EC 1.2.1.25). Catalysed by dihydrolipoyl dehydrogenase: Aasi_0435.
* (S)-3-Methyl-2-oxopentanoic acid => (S)-2-Methylbutanoyl-CoA. (S)-3-Methyl-2-oxopentanoic acid + CoA + NAD+ <=> (S)-2-Methylbutanoyl-CoA + CO2 + NADH + H+ (R03171, EC 1.2.1.25). Catalysed by dihydrolipoyl dehydrogenase: Aasi_0435.
* Oxaloacetate <=> L-Aspartate. L-Aspartate + 2-Oxoglutarate <=> Oxaloacetate + L-Glutamate (R00355, EC 2.6.1.1). Catalysed by aspartate aminotransferase: Aasi_1427.
* 4-Methyl-2-oxopentanoate => 3-Methylbutanoyl-CoA. 4-Methyl-2-oxopentanoate + CoA + NAD+ <=> 3-Methylbutanoyl-CoA + CO2 + NADH + H+ (R01651, EC 1.2.1.25). Catalysed by dihydrolipoyl dehydrogenase: Aasi_0435.

Name of this pathway: 2-Oxocarboxylic acid metabolism - Candidatus Amoebophilus asiaticus
KEGG pathway aas01210
Class: Pathway map

## Modules complete in this genome
* Pyruvate oxidation, pyruvate => acetyl-CoA (M00307)
